Terpenoid backbone biosynthesis in Bifidobacterium bifidum ATCC 29521
Subsystem of AGORA2 Bifidobacterium bifidum ATCC 29521, a genome-scale metabolic model of Bifidobacterium bifidum ATCC 29521, version 2.01. It holds 13 reactions and 8 genes.

1. 1-deoxy-D-xylulose 5-phosphate synthase (DXPS), EC 4.1.3.37
   Glyceraldehyde 3-phosphate + proton + Pyruvate => Carbon dioxide + 1-deoxy-D-xylulose 5-phosphate  (cytosol)
   Genes: BBBF_RS06595

2. 1-deoxy-D-xylulose reductoisomerase, reversible (DXPRIr), EC 1.1.1.267
   1-deoxy-D-xylulose 5-phosphate + proton + Nicotinamide adenine dinucleotide phosphate - reduced <=> 2-C-methyl-D-erythritol 4-phosphate + Nicotinamide adenine dinucleotide phosphate  (cytosol)
   Genes: dxr

3. 2-C-methyl-D-erythritol 4-phosphate cytidylyltransferase (MEPCT), EC 2.7.7.60
   2-C-methyl-D-erythritol 4-phosphate + CTP + proton => 4-(cytidine 5-diphospho)-2-C-methyl-D-erythritol + Diphosphate  (cytosol)
   Genes: BBBF_RS08060 or ispD

4. 4-(cytidine 5-diphospho)-2-C-methyl-D-erythritol kinase (CDPMEK), EC 2.7.1.148
   4-(cytidine 5-diphospho)-2-C-methyl-D-erythritol + ATP => 2-phospho-4-(cytidine 5-diphospho)-2-C-methyl-D-erythritol + ADP + proton  (cytosol)
   Genes: BBBF_RS09120

5. 2-C-methyl-D-erythritol 2,4-cyclodiphosphate synthase (MECDPS), EC 4.6.1.12
   2-phospho-4-(cytidine 5-diphospho)-2-C-methyl-D-erythritol => 2-C-methyl-D-erythritol 2,4-cyclodiphosphate + CMP  (cytosol)
   Genes: ispF

6. 2C-methyl-D-erythritol 2,4 cyclodiphosphate dehydratase (MECDPDH2), EC 1.17.7.1
   2-C-methyl-D-erythritol 2,4-cyclodiphosphate + Nicotinamide adenine dinucleotide - reduced => 1-hydroxy-2-methyl-2-(E)-butenyl 4-diphosphate + Water + Nicotinamide adenine dinucleotide  (cytosol)
   Genes: ispG

7. 1-hydroxy-2-methyl-2-(E)-butenyl 4-diphosphate reductase (dmpp) (DMPPS), EC 1.17.1.2
   1-hydroxy-2-methyl-2-(E)-butenyl 4-diphosphate + proton + Nicotinamide adenine dinucleotide - reduced => Dimethylallyl diphosphate + Water + Nicotinamide adenine dinucleotide  (cytosol)
   Genes: BBBF_RS02905

8. 4-hydroxy-3-methylbut-2-enyl diphosphate reductase (NADP), reversible (DMPPS2r), EC 1.17.1.2
   1-hydroxy-2-methyl-2-(E)-butenyl 4-diphosphate + proton + Nicotinamide adenine dinucleotide phosphate - reduced <=> Dimethylallyl diphosphate + Water + Nicotinamide adenine dinucleotide phosphate  (cytosol)
   Genes: BBBF_RS02905

9. 1-hydroxy-2-methyl-2-(E)-butenyl 4-diphosphate reductase (ipdp) (IPDPS), EC 1.17.1.2
   1-hydroxy-2-methyl-2-(E)-butenyl 4-diphosphate + proton + Nicotinamide adenine dinucleotide - reduced => Water + Isopentenyl diphosphate + Nicotinamide adenine dinucleotide  (cytosol)
   Genes: BBBF_RS02905

10. all-trans-Heptaprenyltransferase (HETT), EC 2.5.1.90
   all-trans-Heptaprenyl diphosphate + Isopentenyl diphosphate => all-trans-Octaprenyl diphosphate + Diphosphate  (cytosol)

11. trans-hexaprenyltranstransferase (HEXTT), EC 2.5.1.30
   all-trans-Hexaprenyl diphosphate + Isopentenyl diphosphate => all-trans-Heptaprenyl diphosphate + Diphosphate  (cytosol)

12. Hexaprenyl-pyrophosphate-synthase (IPFPHS), EC 2.5.1.83
   Farnesyl diphosphate + 3 Isopentenyl diphosphate => all-trans-Hexaprenyl diphosphate + 3 Diphosphate  (cytosol)

13. isopentenyl-diphosphateNAD(P)+ oxidoreductase (IPDPS2), EC 1.17.1.2
   1-hydroxy-2-methyl-2-(E)-butenyl 4-diphosphate + proton + Nicotinamide adenine dinucleotide phosphate - reduced => Water + Isopentenyl diphosphate + Nicotinamide adenine dinucleotide phosphate  (cytosol)
   Genes: BBBF_RS02905

Genes: BBBF_RS09120, BBBF_RS02905, dxr, BBBF_RS06595, ispG, ispF, BBBF_RS08060, ispD